Isoleucine degradation in Vibrio vulnificus YJ016
Subsystem of Vibrio vulnificus YJ016 SEED model (ModelSEED/ProjectNotebooks), a genome-scale metabolic model of Vibrio vulnificus YJ016. It holds 9 reactions and 14 genes.

1. L-Isoleucine:2-oxoglutarate aminotransferase, EC 2.6.1.42
   2-Oxoglutarate + L-Isoleucine <-> L-Glutamate + 3MOP  (cytosol)
   Genes: peg.3308

2. rxn07434, EC 1.2.4.4
   TPP + H+ + 3MOP -> CO2 + 2-Methyl-1-hydroxybutyl-TPP  (cytosol)
   Genes: peg.4348 and peg.4349

3. rxn07435, EC 1.2.4.4
   Lipoamide + 2-Methyl-1-hydroxybutyl-TPP <-> TPP + S-(2-Methylbutanoyl)-dihydrolipoamide-E  (cytosol)
   Genes: peg.4348 and peg.4349

4. (S)-2-methylbutanoyl-CoA:enzyme N6-(dihydrolipoyl)lysine, EC 2.3.1.168
   Dihydrolipoamide + 2-Methylbutyryl-CoA <-> CoA + S-(2-Methylbutanoyl)-dihydrolipoamide-E  (cytosol)
   Genes: peg.4350

5. (2S,3S)-3-hydroxy-2-methylbutanoyl-CoA:NAD+ oxidoreductase, EC 1.1.1.35
   NAD + 2-methyl-3-hydroxy-butyryl-CoA <-> NADH + H+ + 2-Methylacetoacetyl-CoA  (cytosol)
   Genes: (peg.2508 and peg.4366) or (peg.4366 and peg.98)

6. Propanoyl-CoA:acetyl-CoA C-acyltransferase, EC 2.3.1.16
   Acetyl-CoA + Propionyl-CoA <-> CoA + 2-Methylacetoacetyl-CoA  (cytosol)
   Genes: peg.2509 or peg.4537 or peg.5344 or peg.97

7. (2S,3S)-3-Hydroxy-2-methylbutanoyl-CoA hydro-liase, EC 4.2.1.17
   2-methyl-3-hydroxy-butyryl-CoA <-> H2O + Tiglyl-CoA  (cytosol)
   Genes: peg.2508 or peg.4366 or peg.98

8. (S)-2-methylbutanoyl-CoA:acceptor 2,3-oxidoreductase, EC 1.3.99.3
   FAD + 2-Methylbutyryl-CoA <-> FADH2 + Tiglyl-CoA  (cytosol)
   Genes: peg.5626

9. (S)-2-methylbutanoyl-CoA:oxygen 2,3-oxidoreductase, EC 1.3.99.2
   O2 + 2 2-Methylbutyryl-CoA -> 2 H2O + 2 Tiglyl-CoA  (cytosol)
   Genes: peg.1504 or peg.2587

Genes: peg.3308, peg.2508, peg.4366, peg.98, peg.2509, peg.4537, peg.5344, peg.97, peg.4348, peg.4349, peg.4350, peg.5626, peg.1504, peg.2587